# Cardiolipin Biosynthesis CL(15:0/18:0/18:0/i-21:0) (SMP0221771)

Organism: Homo sapiens
Category: Metabolite Pathway / Metabolic

## Summary
Cardiolipin (CL) is an important component of the inner mitochondrial membrane where it constitutes about 20% of the total lipid composition. It is essential for the optimal function of numerous enzymes that are involved in mitochondrial energy metabolism (Wikipedia). Cardiolipin biosynthesis occurs mainly in the mitochondria, but there also exists an alternative synthesis route for CDP-diacylglycerol that takes place in the endoplasmic reticulum. This second route may supplement this pathway. All membrane-localized enzymes are coloured dark green in the image. First, dihydroxyacetone phosphate (or glycerone phosphate) from glycolysis is used by the cytosolic enzyme glycerol-3-phosphate dehydrogenase [NAD(+)] to synthesize sn-glycerol 3-phosphate. Second, the mitochondrial outer membrane enzyme glycerol-3-phosphate acyltransferase esterifies an acyl-group to the sn-1 position of sn-glycerol 3-phosphate to form 1-acyl-sn-glycerol 3-phosphate (lysophosphatidic acid or LPA). Third, the enzyme 1-acyl-sn-glycerol-3-phosphate acyltransferase converts LPA into phosphatidic acid (PA or 1,2-diacyl-sn-glycerol 3-phosphate) by esterifying an acyl-group to the sn-2 position of the glycerol backbone. PA is then transferred to the inner mitochondrial membrane to continue cardiolipin synthesis. Fourth, magnesium-dependent phosphatidate cytidylyltransferase catalyzes the conversion of PA into CDP-diacylglycerol. Fifth, CDP-diacylglycerol--glycerol-3-phosphate 3-phosphatidyltransferase synthesizes phosphatidylglycerophosphate (PGP). Sixth, phosphatidylglycerophosphatase and protein-tyrosine phosphatase dephosphorylates PGP to form phosphatidylglycerol (PG). Last, cardiolipin synthase catalyzes the synthesis of cardiolipin by transferring a phosphatidyl group from a second CDP-diacylglycerol to PG. It requires a divalent metal cation cofactor.

## Reactions among these elements
1. Dihydroxyacetone phosphate + NADH => Glycerol 3-phosphate + NAD; enzyme: Glycerol-3-phosphate dehydrogenase [NAD(+)], cytoplasmic (GPD1)
2. CDP-DG(15:0/15:0) + Glycerol 3-phosphate => PGP(15:0/15:0) + Cytidine monophosphate; enzyme: CDP-diacylglycerol--glycerol-3-phosphate 3-phosphatidyltransferase, mitochondrial

## Proteins
Glycerol-3-phosphate dehydrogenase [NAD(+)], cytoplasmic (GPD1, P21695); 1-Acyl-sn-glycerol-3-phosphate acyltransferase epsilon (AGPAT5, Q9NUQ2); Phosphatidate cytidylyltransferase 2 (CDS2, O95674); CDP-diacylglycerol--glycerol-3-phosphate 3-phosphatidyltransferase, mitochondrial (PGS1, Q32NB8); Phosphatidylglycerophosphatase and protein-tyrosine phosphatase 1 (PTPMT1, Q8WUK0); Cardiolipin synthase (CRLS1, Q9UJA2); Glycerol-3-phosphate acyltransferase

## Genes in the diagram
GPAM

## Metabolites
CDP-DG(15:0/15:0); Coenzyme A; Cytidine monophosphate; Cytidine triphosphate; Dihydroxyacetone phosphate; Glycerol 3-phosphate; Hydrogen Ion; LysoPA(15:0/0:0); NAD; NADH; Oleoyl-CoA; PA(15:0/15:0); PG(16:0/16:0); PGP(15:0/15:0); Phosphate; Pyrophosphate; Tetradecanoyl-CoA ; Water

## References
PMID 16678169, PMID 21173190, PMID 22409430, PMID 16460752, PMID 24549054, PMID 7772607, PMID 14702039, PMID 17974005